A KEGG organism pathway
Organism: Pseudonocardia sp. EC080625-04 (Prokaryotes > Bacteria > Actinomycetota > Pseudonocardia)
Genes are placed on KEGG's reference pathway by orthology. The organism may not use every step.

Reaction sequence 1 (genes listed for only part of it)
(1) Uroporphyrinogen III => Precorrin 2. 2 S-Adenosyl-L-methionine + Uroporphyrinogen III <=> 2 S-Adenosyl-L-homocysteine + Precorrin 2 (R03194, EC 2.1.1.107). Catalysed by uroporphyrin-III C-methyltransferase / precorrin-2 dehydrogenase / sirohydrochlorin ferrochelatase: FRP1_07075; uroporphyrinogen III methyltransferase / synthase: FRP1_01075.
(2) Precorrin 2 => Precorrin 3A. S-Adenosyl-L-methionine + Precorrin 2 <=> S-Adenosyl-L-homocysteine + Precorrin 3A + H+ (R03948, EC 2.1.1.130). Catalysed by precorrin-2 C20-methyltransferase / precorrin-3B C17-methyltransferase: FRP1_14470.
(3) Precorrin 3A => Precorrin 3B. Reaction R05217. No gene is listed for this step.
(4) Precorrin 3B => Precorrin 4. S-Adenosyl-L-methionine + Precorrin 3B <=> S-Adenosyl-L-homocysteine + Precorrin 4 (R05180, EC 2.1.1.131). Catalysed by precorrin-2 C20-methyltransferase / precorrin-3B C17-methyltransferase: FRP1_14470.
(5) Precorrin 4 => Precorrin 5. S-Adenosyl-L-methionine + Precorrin 4 <=> S-Adenosyl-L-homocysteine + Precorrin 5 (R05181, EC 2.1.1.133). Catalysed by precorrin-4/cobalt-precorrin-4 C11-methyltransferase: FRP1_10500.
(6) Precorrin 5 => Precorrin 6X. Precorrin 6X + Acetate + S-Adenosyl-L-homocysteine <=> Precorrin 5 + S-Adenosyl-L-methionine + H2O (R05219, EC 2.1.1.152). Catalysed by precorrin-6A synthase: FRP1_06980.
(7) Precorrin 6X => Precorrin 6Y. Reaction R05150. No gene is listed for this step.
(8) Precorrin 6Y => Precorrin 8X. 2 S-Adenosyl-L-methionine + Precorrin 6Y <=> 2 S-Adenosyl-L-homocysteine + Precorrin 8X + CO2 (R05149, EC 2.1.1.132). Catalysed by precorrin-6B C5,15-methyltransferase / cobalt-precorrin-6B C5,C15-methyltransferase: FRP1_10495.
(9) Precorrin 8X <=> Hydrogenobyrinate (R05177, EC 5.4.99.61). Catalysed by precorrin-8X/cobalt-precorrin-8 methylmutase: cobH (FRP1_14465).
(10) Hydrogenobyrinate => Hydrogenobyrinate a,c diamide. Hydrogenobyrinate + 2 L-Glutamine + 2 ATP + 2 H2O <=> Hydrogenobyrinate a,c diamide + 2 Orthophosphate + 2 L-Glutamate + 2 ADP (R05224, EC 6.3.5.9). Catalysed by cobyrinic acid a,c-diamide synthase: FRP1_07065.
(11) Hydrogenobyrinate a,c diamide => Cob(II)yrinate a,c diamide. Hydrogenobyrinate a,c diamide + Cobalt ion + ATP + H2O <=> Cob(II)yrinate a,c diamide + Orthophosphate + ADP + H+ (R05227, EC 6.6.1.2). Catalysed by cobaltochelatase CobN: cobN (FRP1_14335).

Reaction sequence 2 (genes listed for only part of it)
(1) L-Glutamate => L-Glutamyl-tRNA(Glu). tRNA(Glu) + L-Glutamate + ATP <=> L-Glutamyl-tRNA(Glu) + Diphosphate + AMP (R05578, EC 6.1.1.17). Catalysed by glutamyl-tRNA synthetase: FRP1_04005.
(2) L-Glutamyl-tRNA(Glu) => (S)-4-Amino-5-oxopentanoate. Reaction R04109. No gene is listed for this step.
(3) (S)-4-Amino-5-oxopentanoate => 5-Aminolevulinate. 5-Aminolevulinate <=> (S)-4-Amino-5-oxopentanoate (R02272, EC 5.4.3.8). Catalysed by glutamate-1-semialdehyde 2,1-aminomutase: FRP1_01090.
(4) 5-Aminolevulinate => Porphobilinogen. 2 5-Aminolevulinate <=> Porphobilinogen + 2 H2O (R00036, EC 4.2.1.24). Catalysed by porphobilinogen synthase: FRP1_01080.
(5) Porphobilinogen => Hydroxymethylbilane. 4 Porphobilinogen + H2O <=> Hydroxymethylbilane + 4 Ammonia (R00084, EC 2.5.1.61). Catalysed by hydroxymethylbilane synthase: FRP1_01070.
(6) Hydroxymethylbilane => Uroporphyrinogen III. Hydroxymethylbilane <=> Uroporphyrinogen III + H2O (R03165, EC 4.2.1.75). Catalysed by uroporphyrinogen-III synthase: FRP1_21630; uroporphyrinogen III methyltransferase / synthase: FRP1_01075.
(7) Uroporphyrinogen III => Coproporphyrinogen III. Uroporphyrinogen III <=> Coproporphyrinogen III + 4 CO2 (R03197, EC 4.1.1.37). Catalysed by uroporphyrinogen decarboxylase: FRP1_15050.
(8) Coproporphyrinogen III => Protoporphyrinogen IX. Reaction R03220 or R06895. No gene is listed for this step.
(9) Protoporphyrinogen IX => Protoporphyrin. Reaction R03222 or R09489 or R12605. No gene is listed for this step.
(10) Protoporphyrin => Heme. Protoporphyrin + Fe2+ <=> Heme + 2 H+ (R00310, EC 4.98.1.1). Catalysed by protoporphyrin/coproporphyrin ferrochelatase: FRP1_12605.

Reaction sequence 3 (genes listed for only part of it)
(1) Cob(II)yrinate a,c diamide => Adenosyl cobyrinate a,c diamide. 2 ATP + 2 Cob(II)yrinate a,c diamide + [Reduced NADPH---hemoprotein reductase] <=> 2 Triphosphate + 2 Adenosyl cobyrinate a,c diamide + [Oxidized NADPH---hemoprotein reductase] (R12184, EC 2.5.1.17). Catalysed by cob(I)alamin adenosyltransferase: FRP1_03340; cob(I)alamin adenosyltransferase: FRP1_07060.
(2) Adenosyl cobyrinate a,c diamide => Adenosyl cobyrinate hexaamide. Adenosyl cobyrinate a,c diamide + 4 L-Glutamine + 4 ATP + 4 H2O <=> Adenosyl cobyrinate hexaamide + 4 L-Glutamate + 4 Orthophosphate + 4 ADP (R05225, EC 6.3.5.10). Catalysed by adenosylcobyric acid synthase: FRP1_07050.
(3) Adenosyl cobyrinate hexaamide => Adenosyl cobinamide. ATP + Adenosyl cobyrinate hexaamide + (R)-1-Aminopropan-2-ol <=> ADP + Orthophosphate + Adenosyl cobinamide (R07302, EC 6.3.1.10). Catalysed by adenosylcobinamide-phosphate synthase: FRP1_07040.
(4) Adenosyl cobinamide => Adenosyl cobinamide phosphate. Reaction R05221 or R06558. No gene is listed for this step.
* Alternative to steps 3-4: Adenosyl cobyrinate hexaamide => Adenosyl cobinamide phosphate. Adenosyl cobyrinate hexaamide + D-1-Aminopropan-2-ol O-phosphate + ATP <=> Adenosyl cobinamide phosphate + ADP + Orthophosphate (R06529, EC 6.3.1.10). Catalysed by adenosylcobinamide-phosphate synthase: FRP1_07040.
(5) Adenosyl cobinamide phosphate => Adenosine-GDP-cobinamide. Reaction R05222. No gene is listed for this step.
(6) New starting compound: Dimethylbenzimidazole => N1-(5-Phospho-alpha-D-ribosyl)-5,6-dimethylbenzimidazole. Nicotinate D-ribonucleotide + Dimethylbenzimidazole <=> Nicotinate + N1-(5-Phospho-alpha-D-ribosyl)-5,6-dimethylbenzimidazole + H+ (R04148, EC 2.4.2.21). Catalysed by nicotinate-nucleotide--dimethylbenzimidazole phosphoribosyltransferase: FRP1_10490, FRP1_07330.
(7) N1-(5-Phospho-alpha-D-ribosyl)-5,6-dimethylbenzimidazole => alpha-Ribazole. N1-(5-Phospho-alpha-D-ribosyl)-5,6-dimethylbenzimidazole + H2O <=> alpha-Ribazole + Orthophosphate (R04594, EC 3.1.3.73). Catalysed by ribonuclease H / adenosylcobalamin/alpha-ribazole phosphatase: FRP1_14835.
(8) Adenosine-GDP-cobinamide + alpha-Ribazole => Cobamide coenzyme. Cobamide coenzyme + GMP <=> Adenosine-GDP-cobinamide + alpha-Ribazole (R05223, EC 2.7.8.26). Catalysed by adenosylcobinamide-GDP ribazoletransferase: FRP1_07325.

Reaction sequence 4 (genes listed for only part of it)
(1) L-Glutamyl-tRNA(Glu) => (S)-4-Amino-5-oxopentanoate. Reaction R04109. No gene is listed for this step.
(2) (S)-4-Amino-5-oxopentanoate => 5-Aminolevulinate. Reaction R02272 (FRP1_01090), as in step 3 of reaction sequence 2.
(3) 5-Aminolevulinate => Porphobilinogen. Reaction R00036 (FRP1_01080), as in step 4 of reaction sequence 2.
(4) Porphobilinogen => Hydroxymethylbilane. Reaction R00084 (FRP1_01070), as in step 5 of reaction sequence 2.
(5) Hydroxymethylbilane => Uroporphyrinogen III. Reaction R03165 (FRP1_21630, FRP1_01075), as in step 6 of reaction sequence 2.
(6) Uroporphyrinogen III => Precorrin 2. Reaction R03194 (FRP1_07075, FRP1_01075), as in step 1 of reaction sequence 1.
(7) Precorrin 2 => Sirohydrochlorin. Precorrin 2 + NAD+ <=> Sirohydrochlorin + NADH + H+ (R03947, EC 1.3.1.76). Catalysed by uroporphyrin-III C-methyltransferase / precorrin-2 dehydrogenase / sirohydrochlorin ferrochelatase: FRP1_07075.
(8) Sirohydrochlorin => Siroheme. Siroheme + 2 H+ <=> Fe2+ + Sirohydrochlorin (R02864, EC 4.99.1.4). Catalysed by uroporphyrin-III C-methyltransferase / precorrin-2 dehydrogenase / sirohydrochlorin ferrochelatase: FRP1_07075.

Reaction sequence 5 (genes listed for only part of it)
(1) L-Glutamyl-tRNA(Glu) => (S)-4-Amino-5-oxopentanoate. Reaction R04109. No gene is listed for this step.
(2) (S)-4-Amino-5-oxopentanoate => 5-Aminolevulinate. Reaction R02272 (FRP1_01090), as in step 3 of reaction sequence 2.
(3) 5-Aminolevulinate => Porphobilinogen. Reaction R00036 (FRP1_01080), as in step 4 of reaction sequence 2.
(4) Porphobilinogen => Hydroxymethylbilane. Reaction R00084 (FRP1_01070), as in step 5 of reaction sequence 2.
(5) Hydroxymethylbilane => Uroporphyrinogen III. Reaction R03165 (FRP1_21630, FRP1_01075), as in step 6 of reaction sequence 2.
(6) Uroporphyrinogen III => Coproporphyrinogen III. Reaction R03197 (FRP1_15050), as in step 7 of reaction sequence 2.
(7) Coproporphyrinogen III => Coproporphyrin III. Reaction R04178. No gene is listed for this step.
(8) Coproporphyrin III => Fe-coproporphyrin III. Fe-coproporphyrin III + 2 H+ <=> Coproporphyrin III + Fe2+ (R11329, EC 4.99.1.9). Catalysed by protoporphyrin/coproporphyrin ferrochelatase: FRP1_12605.
(9) Fe-coproporphyrin III => Heme. Fe-coproporphyrin III + 2 Hydrogen peroxide <=> Heme + 2 CO2 + 4 H2O (R11522, EC 1.3.98.5). Catalysed by hydrogen peroxide-dependent heme synthase: FRP1_15030.

Further reactions
* Cobalt-sirohydrochlorin => Cobalt-factor III. Cobalt-sirohydrochlorin + S-Adenosyl-L-methionine <=> Cobalt-factor III + S-Adenosyl-L-homocysteine (R05808, EC 2.1.1.151). Catalysed by precorrin-2 C20-methyltransferase / precorrin-3B C17-methyltransferase: FRP1_14470.
* Cobalt-precorrin 4 => Cobalt-precorrin 5A. Cobalt-precorrin 4 + S-Adenosyl-L-methionine <=> Cobalt-precorrin 5A + S-Adenosyl-L-homocysteine (R05810, EC 2.1.1.271). Catalysed by precorrin-4/cobalt-precorrin-4 C11-methyltransferase: FRP1_10500.
* Cobalt-precorrin 5A => Cobalt-precorrin 5B. Cobalt-precorrin 5A + H2O <=> Cobalt-precorrin 5B + Acetaldehyde (R07772, EC 3.7.1.12). Catalysed by cobalt-precorrin 5A hydrolase: FRP1_07070.
* Cobalt-dihydro-precorrin 6 => Cobalt-precorrin 7. Cobalt-dihydro-precorrin 6 + S-Adenosyl-L-methionine <=> Cobalt-precorrin 7 + S-Adenosyl-L-homocysteine + CO2 (R07774, EC 2.1.1.196). Catalysed by precorrin-6B C5,15-methyltransferase / cobalt-precorrin-6B C5,C15-methyltransferase: FRP1_10495.
* Cobalt-precorrin 7 => Cobalt-precorrin 8. Cobalt-precorrin 7 + S-Adenosyl-L-methionine <=> Cobalt-precorrin 8 + S-Adenosyl-L-homocysteine (R07775, EC 2.1.1.289). Catalysed by precorrin-6B C5,15-methyltransferase / cobalt-precorrin-6B C5,C15-methyltransferase: FRP1_10495.
* Cobalt-precorrin 8 <=> Cobyrinate (R05814, EC 5.4.99.60). Catalysed by precorrin-8X/cobalt-precorrin-8 methylmutase: cobH.
* Cobyrinate => Cob(II)yrinate a,c diamide. Cobyrinate + 2 L-Glutamine + 2 ATP + 2 H2O <=> Cob(II)yrinate a,c diamide + 2 L-Glutamate + 2 ADP + 2 Orthophosphate (R05815, EC 6.3.5.11). Catalysed by cobyrinic acid a,c-diamide synthase: FRP1_07065.
* Cob(I)yrinate a,c diamide => Adenosyl cobyrinate a,c diamide. Cob(I)yrinate a,c diamide + ATP <=> Adenosyl cobyrinate a,c diamide + Triphosphate (R05220, EC 2.5.1.17). Catalysed by cob(I)alamin adenosyltransferase: FRP1_03340; cob(I)alamin adenosyltransferase: FRP1_07060.
* Uroporphyrinogen I => Coproporphyrinogen I. Uroporphyrinogen I <=> Coproporphyrinogen I + 4 CO2 (R04972, EC 4.1.1.37). Catalysed by uroporphyrinogen decarboxylase: FRP1_15050.
* Protoporphyrin => Magnesium protoporphyrin. ATP + Protoporphyrin + Magnesium cation + H2O <=> ADP + Orthophosphate + Magnesium protoporphyrin + 2 H+ (R03877, EC 6.6.1.1). Catalysed by magnesium chelatase subunit I: FRP1_12410.
* Fe2+ => Fe3+. Oxygen + 4 Fe2+ + 4 H+ <=> 4 Fe3+ + 2 H2O (R00078, EC 1.16.3.1). Catalysed by bacterioferritin B: FRP1_25880.
* Biliverdin => Bilirubin. Bilirubin + Oxidised coenzyme F420-(gamma-Glu)n <=> Biliverdin + Reduced coenzyme F420-(gamma-Glu)n (R12481, EC 1.3.98.-). Catalysed by F420H(2)-dependent biliverdin reductase: FRP1_19955.
* Heme => Heme O. Heme + H2O + trans,trans-Farnesyl diphosphate <=> Heme O + Diphosphate (R07411, EC 2.5.1.141). Catalysed by heme o synthase: FRP1_09465.
* Heme => Biliverdin + Fe2+. Heme + 6 Reduced ferredoxin + 3 Oxygen + 6 H+ <=> Biliverdin + Fe2+ + CO + 6 Oxidized ferredoxin + 3 H2O (R11579, EC 1.14.15.20). Catalysed by heme oxygenase (biliverdin-producing, ferredoxin): FRP1_08215.
* Cob(I)alamin => Cobamide coenzyme. ATP + Cob(I)alamin <=> Triphosphate + Cobamide coenzyme (R01492, EC 2.5.1.17). Catalysed by cob(I)alamin adenosyltransferase: FRP1_03340; cob(I)alamin adenosyltransferase: FRP1_07060.
* Cobinamide => Adenosyl cobinamide. ATP + Cobinamide <=> Triphosphate + Adenosyl cobinamide (R07268, EC 2.5.1.17). Catalysed by cob(I)alamin adenosyltransferase: FRP1_03340; cob(I)alamin adenosyltransferase: FRP1_07060.

The pathway described above: Porphyrin metabolism - Pseudonocardia sp. EC080625-04
KEGG pathway psee00860
Class: Metabolism > Metabolism of cofactors and vitamins
